allComparisonData (diCenzo-GC/Tn-Core): Reactions with no subsystem (part 4 of 4)
Organism: an organism or community that the file does not name
245 reactions and 227 genes.

181. (R)-3-hydroxy-octadecanoyl-ACP dehydratase VLCFA
   3-Hydroxyoctodecanoyl-ACP ⇌ H2O + trans-Octodec-2-enoyl-ACP  (cytosol)
   Genes: smc04277 or smc02092
   Note: PROTEIN_ASSOCIATION:(Smc04277 or FabZ);KEGG_RID:R10208;PROTEIN_CLASS:4.2.1.59;SUPPORT_LEVEL:Experimental but incomplete;REFERENCES:Haag et al 2011; This study;Smc04277 appears quite important for VLCA biosynthesis but is not absolutely essential.  It was suggested that this is due to some complementation by FabZ (Haag et al 2011), but has not been experimentally tested.

182. trans-Octadec-2-enoyl-ACP reductase VLCFA
   NADH + H+ + trans-Octodec-2-enoyl-ACP → NAD + Octadecanoyl-ACP  (cytosol)
   Genes: smc00005
   Note: PROTEIN_ASSOCIATION:FabI1;KEGG_RID:R01403;PROTEIN_CLASS:1.3.1.9;SUPPORT_LEVEL:Experimental but incomplete;REFERENCES:This study;There are two fabI genes in S. meliloti, and in this TnSeq data, both appeared essential suggesting they likely have separate functions.  As fabI2 is located next to fabB and fabA, we predict that FabI2 functions as the general enzyme associated with this reaction, while FabI1 is involved in very long chain fatty acid biosynthesis.

183. 3-oxo-C20-ACP synthase VLCFA
   H+ + Malonyl-acyl-carrierprotein- + Octadecanoyl-ACP → CO2 + ACP + 3 Oxo C20 ACPXL  (cytosol)
   Genes: smc04273 and smc04275
   Note: PROTEIN_ASSOCIATION:(Smc04273 and FabF2);KEGG_RID:R02768;PROTEIN_CLASS:2.3.1.179;SUPPORT_LEVEL:Experimental but incomplete;REFERENCES:Haag et al 2011; This study;Both of these proteins are expected to have the same protein function, yet both appear essential for VLCA biosynthesis.  It is therefore likely that they have different substrate affinities.  However, as this has not been studied, both proteins have been added to all reactions and an 'AND' statement used, even though it is likely that both are not required for each reaction

184. 3-oxo-C20-ACP dehydrogenase VLCFA
   NADP + 3 Hydroxy C20 ACPXL ⇌ NADPH + H+ + 3 Oxo C20 ACPXL  (cytosol)
   Genes: smc04270
   Note: PROTEIN_ASSOCIATION:AdhA2;KEGG_RID:R02767;PROTEIN_CLASS:1.1.1.100;SUPPORT_LEVEL:Experimental;REFERENCES:Haag et al 2011; This study

185. (R)-3-hydroxy-C20-ACP dehydratase VLCFA
   3 Hydroxy C20 ACPXL ⇌ H2O + trans C20 2 enoyl ACPXL  (cytosol)
   Genes: smc04277 or smc02092
   Note: PROTEIN_ASSOCIATION:(Smc04277 or FabZ);KEGG_RID:R10208;PROTEIN_CLASS:4.2.1.59;SUPPORT_LEVEL:Experimental but incomplete;REFERENCES:Haag et al 2011; This study;Smc04277 appears quite important for VLCA biosynthesis but is not absolutely essential.  It was suggested that this is due to some complementation by FabZ (Haag et al 2011), but has not been experimentally tested.

186. trans-C20-2-enoyl-ACP reductase VLCFA
   NADH + H+ + trans C20 2 enoyl ACPXL → NAD + C20 ACPXL  (cytosol)
   Genes: smc00005
   Note: PROTEIN_ASSOCIATION:FabI1;KEGG_RID:R01403;PROTEIN_CLASS:1.3.1.9;SUPPORT_LEVEL:Experimental but incomplete;REFERENCES:This study;There are two fabI genes in S. meliloti, and in this TnSeq data, both appeared essential suggesting they likely have separate functions.  As fabI2 is located next to fabB and fabA, we predict that FabI2 functions as the general enzyme associated with this reaction, while FabI1 is involved in very long chain fatty acid biosynthesis.

187. 3-oxo-C22-ACP synthase VLCFA
   H+ + Malonyl-acyl-carrierprotein- + C20 ACPXL → CO2 + ACP + 3 Oxo C22 ACPXL  (cytosol)
   Genes: smc04273 and smc04275
   Note: PROTEIN_ASSOCIATION:(Smc04273 and FabF2);KEGG_RID:R02768;PROTEIN_CLASS:2.3.1.179;SUPPORT_LEVEL:Experimental but incomplete;REFERENCES:Haag et al 2011; This study;Both of these proteins are expected to have the same protein function, yet both appear essential for VLCA biosynthesis.  It is therefore likely that they have different substrate affinities.  However, as this has not been studied, both proteins have been added to all reactions and an 'AND' statement used, even though it is likely that both are not required for each reaction

188. 3-oxo-C22-ACP dehydrogenase VLCFA
   NADP + 3 Hydroxy C22 ACPXL ⇌ NADPH + H+ + 3 Oxo C22 ACPXL  (cytosol)
   Genes: smc04270
   Note: PROTEIN_ASSOCIATION:AdhA2;KEGG_RID:R02767;PROTEIN_CLASS:1.1.1.100;SUPPORT_LEVEL:Experimental;REFERENCES:Haag et al 2011; This study

189. (R)-3-hydroxy-C22-ACP dehydratase VLCFA
   3 Hydroxy C22 ACPXL ⇌ H2O + trans C22 2 enoyl ACPXL  (cytosol)
   Genes: smc04277 or smc02092
   Note: PROTEIN_ASSOCIATION:(Smc04277 or FabZ);KEGG_RID:R10208;PROTEIN_CLASS:4.2.1.59;SUPPORT_LEVEL:Experimental but incomplete;REFERENCES:Haag et al 2011; This study;Smc04277 appears quite important for VLCA biosynthesis but is not absolutely essential.  It was suggested that this is due to some complementation by FabZ (Haag et al 2011), but has not been experimentally tested.

190. trans-C22-2-enoyl-ACP reductase VLCFA
   NADH + H+ + trans C22 2 enoyl ACPXL → NAD + C22 ACPXL  (cytosol)
   Genes: smc00005
   Note: PROTEIN_ASSOCIATION:FabI1;KEGG_RID:R01403;PROTEIN_CLASS:1.3.1.9;SUPPORT_LEVEL:Experimental but incomplete;REFERENCES:This study;There are two fabI genes in S. meliloti, and in this TnSeq data, both appeared essential suggesting they likely have separate functions.  As fabI2 is located next to fabB and fabA, we predict that FabI2 functions as the general enzyme associated with this reaction, while FabI1 is involved in very long chain fatty acid biosynthesis.

191. 3-oxo-C24-ACP synthase VLCFA
   H+ + Malonyl-acyl-carrierprotein- + C22 ACPXL → CO2 + ACP + 3 Oxo C24 ACPXL  (cytosol)
   Genes: smc04273 and smc04275
   Note: PROTEIN_ASSOCIATION:(Smc04273 and FabF2);KEGG_RID:R02768;PROTEIN_CLASS:2.3.1.179;SUPPORT_LEVEL:Experimental but incomplete;REFERENCES:Haag et al 2011; This study;Both of these proteins are expected to have the same protein function, yet both appear essential for VLCA biosynthesis.  It is therefore likely that they have different substrate affinities.  However, as this has not been studied, both proteins have been added to all reactions and an 'AND' statement used, even though it is likely that both are not required for each reaction

192. 3-oxo-C24-ACP dehydrogenase VLCFA
   NADP + 3 Hydroxy C24 ACPXL ⇌ NADPH + H+ + 3 Oxo C24 ACPXL  (cytosol)
   Genes: smc04270
   Note: PROTEIN_ASSOCIATION:AdhA2;KEGG_RID:R02767;PROTEIN_CLASS:1.1.1.100;SUPPORT_LEVEL:Experimental;REFERENCES:Haag et al 2011; This study

193. (R)-3-hydroxy-C24-ACP dehydratase VLCFA
   3 Hydroxy C24 ACPXL ⇌ H2O + trans C24 2 enoyl ACPXL  (cytosol)
   Genes: smc04277 or smc02092
   Note: PROTEIN_ASSOCIATION:(Smc04277 or FabZ);KEGG_RID:R10208;PROTEIN_CLASS:4.2.1.59;SUPPORT_LEVEL:Experimental but incomplete;REFERENCES:Haag et al 2011; This study;Smc04277 appears quite important for VLCA biosynthesis but is not absolutely essential.  It was suggested that this is due to some complementation by FabZ (Haag et al 2011), but has not been experimentally tested.

194. trans-C24-2-enoyl-ACP reductase VLCFA
   NADH + H+ + trans C24 2 enoyl ACPXL → NAD + C24 ACPXL  (cytosol)
   Genes: smc00005
   Note: PROTEIN_ASSOCIATION:FabI1;KEGG_RID:R01403;PROTEIN_CLASS:1.3.1.9;SUPPORT_LEVEL:Experimental but incomplete;REFERENCES:This study;There are two fabI genes in S. meliloti, and in this TnSeq data, both appeared essential suggesting they likely have separate functions.  As fabI2 is located next to fabB and fabA, we predict that FabI2 functions as the general enzyme associated with this reaction, while FabI1 is involved in very long chain fatty acid biosynthesis.

195. 3-oxo-C26-ACP synthase VLCFA
   H+ + Malonyl-acyl-carrierprotein- + C24 ACPXL → CO2 + ACP + 3 Oxo C26 ACPXL  (cytosol)
   Genes: smc04273 and smc04275
   Note: PROTEIN_ASSOCIATION:(Smc04273 and FabF2);KEGG_RID:R02768;PROTEIN_CLASS:2.3.1.179;SUPPORT_LEVEL:Experimental but incomplete;REFERENCES:Haag et al 2011; This study;Both of these proteins are expected to have the same protein function, yet both appear essential for VLCA biosynthesis.  It is therefore likely that they have different substrate affinities.  However, as this has not been studied, both proteins have been added to all reactions and an 'AND' statement used, even though it is likely that both are not required for each reaction

196. 3-oxo-C26-ACP dehydrogenase VLCFA
   NADP + 3 Hydroxy C26 ACPXL ⇌ NADPH + H+ + 3 Oxo C26 ACPXL  (cytosol)
   Genes: smc04270
   Note: PROTEIN_ASSOCIATION:AdhA2;KEGG_RID:R02767;PROTEIN_CLASS:1.1.1.100;SUPPORT_LEVEL:Experimental;REFERENCES:Haag et al 2011; This study

197. (R)-3-hydroxy-C26-ACP dehydratase VLCFA
   3 Hydroxy C26 ACPXL ⇌ H2O + trans C26 2 enoyl ACPXL  (cytosol)
   Genes: smc04277 or smc02092
   Note: PROTEIN_ASSOCIATION:(Smc04277 or FabZ);KEGG_RID:R10208;PROTEIN_CLASS:4.2.1.59;SUPPORT_LEVEL:Experimental but incomplete;REFERENCES:Haag et al 2011; This study;Smc04277 appears quite important for VLCA biosynthesis but is not absolutely essential.  It was suggested that this is due to some complementation by FabZ (Haag et al 2011), but has not been experimentally tested.

198. trans-C26-2-enoyl-ACP reductase VLCFA
   NADH + H+ + trans C26 2 enoyl ACPXL → NAD + C26 ACPXL  (cytosol)
   Genes: smc00005
   Note: PROTEIN_ASSOCIATION:FabI1;KEGG_RID:R01403;PROTEIN_CLASS:1.3.1.9;SUPPORT_LEVEL:Experimental but incomplete;REFERENCES:This study;There are two fabI genes in S. meliloti, and in this TnSeq data, both appeared essential suggesting they likely have separate functions.  As fabI2 is located next to fabB and fabA, we predict that FabI2 functions as the general enzyme associated with this reaction, while FabI1 is involved in very long chain fatty acid biosynthesis.

199. 3-oxo-C28-ACP synthase VLCFA
   H+ + Malonyl-acyl-carrierprotein- + C26 ACPXL → CO2 + ACP + 3 Oxo C28 ACPXL  (cytosol)
   Genes: smc04273 and smc04275
   Note: PROTEIN_ASSOCIATION:(Smc04273 and FabF2);KEGG_RID:R02768;PROTEIN_CLASS:2.3.1.179;SUPPORT_LEVEL:Experimental but incomplete;REFERENCES:Haag et al 2011; This study;Both of these proteins are expected to have the same protein function, yet both appear essential for VLCA biosynthesis.  It is therefore likely that they have different substrate affinities.  However, as this has not been studied, both proteins have been added to all reactions and an 'AND' statement used, even though it is likely that both are not required for each reaction

200. 3-oxo-C28-ACP dehydrogenase VLCFA
   NADP + 3 Hydroxy C28 ACPXL ⇌ NADPH + H+ + 3 Oxo C28 ACPXL  (cytosol)
   Genes: smc04270
   Note: PROTEIN_ASSOCIATION:AdhA2;KEGG_RID:R02767;PROTEIN_CLASS:1.1.1.100;SUPPORT_LEVEL:Experimental;REFERENCES:Haag et al 2011; This study

201. Sulfoquinovosyldiacylglycerol lipid biosynthesis (32:1)
   UDP-6-sulfoquinovose + 1-palmitoleoyl-2-palmitic-sn-glycerol ⇌ UDP + H+ + Sulfoquinovosyl-1-palmitoleoyl-2-palmitic-sn-glycerol  (cytosol)
   Genes: smc04081 and smc03963
   Note: PROTEIN_ASSOCIATION:(SqdD and SqdC);KEGG_RID:R06867;PROTEIN_CLASS:2.4.1.-;SUPPORT_LEVEL:Predicted;REFERENCES:;Prediction is based on sequence similarity and proximity to the SqdB gene known to be involved in sulfolipid biosynthesis (Weissenmayer et al 2000)

202. Overall SL reaction
   10.1 Sulfoquinovosyl-1-palmitic-2-cis-vaccenoyl + 0.75 Sulfoquinovosyl-1-cis-vaccenoyl-2-palmitoleoyl(cyclopropanated) + 0.75 Sulfoquinovosyl-1-cis-vaccenoyl(cyclopropanated)-2-palmitoleoyl + 3.1 Sulfoquinovosyl-1-cis-vaccenoyl(cyclopropanated)-2-palmitic + 2.3 Sulfoquinovosyl-1-palmitic-2-cis-vaccenoyl(cyclopropanated)-sn-glycerol + 17.8 Sulfoquinovosyl-1-cis-vaccenoyl-2-cis-vaccenoyl-sn-glycerol + 3 Sulfoquinovosyl-1-palmitoleoyl-2-palmitic-sn-glycerol + 10.5 Sulfoquinovosyl-1-cis-vaccenoyl(cyclopropanated)-2-cis-vaccenoyl-sn-glycerol + 0.5 Sulfoquinovosyl-1-cis-vaccenoyl(cyclopropanated)-2-cis-vaccenoyl(cyclopropanated)-sn-glycerol + 10.8 Sulfoquinovosyl-1-cis-vaccenoyl-steric-sn-glycerol + 17.2 Sulfoquinovosyl-1 2-palmitic-sn-glycerol + 1.4 Sulfoquinovosyl-1-cis-vaccenoyl-2-palmitoleoyl + 21.8 Sulfoquinovosyl-1-cis-vaccenoyl-2-palmitic → Total SL lipids  (cytosol)
   Note: PROTEIN_ASSOCIATION:;KEGG_RID:;PROTEIN_CLASS:;SUPPORT_LEVEL:Experimental;REFERENCES:;A reaction to combine the different SLs in the correct ratio (Basconcillo et al 2009b).

203. Sulfoquinovosyldiacylglycerol  biosynthesis (32:0)
   UDP-6-sulfoquinovose + 1 2-palmitic-sn-glycerol ⇌ UDP + H+ + Sulfoquinovosyl-1 2-palmitic-sn-glycerol  (cytosol)
   Genes: smc04081 and smc03963
   Note: PROTEIN_ASSOCIATION:(SqdD and SqdC);KEGG_RID:R06867;PROTEIN_CLASS:2.4.1.-;SUPPORT_LEVEL:Predicted;REFERENCES:;Prediction is based on sequence similarity and proximity to the SqdB gene known to be involved in sulfolipid biosynthesis (Weissenmayer et al 2000)

204. Sulfoquinovosyldiacylglycerol  biosynthesis (34:2)
   UDP-6-sulfoquinovose + 1-cis-vaccenoyl-2-palmitoleoyl ⇌ UDP + H+ + Sulfoquinovosyl-1-cis-vaccenoyl-2-palmitoleoyl  (cytosol)
   Genes: smc04081 and smc03963
   Note: PROTEIN_ASSOCIATION:(SqdD and SqdC);KEGG_RID:R06867;PROTEIN_CLASS:2.4.1.-;SUPPORT_LEVEL:Predicted;REFERENCES:;Prediction is based on sequence similarity and proximity to the SqdB gene known to be involved in sulfolipid biosynthesis (Weissenmayer et al 2000)

205. SL(C35:2) cyclopropanation
   S-Adenosyl-L-methionine + Sulfoquinovosyl-1-cis-vaccenoyl-2-palmitoleoyl → S-Adenosyl-homocysteine + H+ + Sulfoquinovosyl-1-cis-vaccenoyl-2-palmitoleoyl(cyclopropanated)  (cytosol)
   Genes: smc02654
   Note: PROTEIN_ASSOCIATION:Cfa2;KEGG_RID:R03411;PROTEIN_CLASS:2.1.1.79;SUPPORT_LEVEL:Experimental;REFERENCES:Basconcillo et al 2009a

206. SL(C35:2 2) cyclopropanation
   S-Adenosyl-L-methionine + Sulfoquinovosyl-1-cis-vaccenoyl-2-palmitoleoyl → S-Adenosyl-homocysteine + H+ + Sulfoquinovosyl-1-cis-vaccenoyl(cyclopropanated)-2-palmitoleoyl  (cytosol)
   Genes: smc02654
   Note: PROTEIN_ASSOCIATION:Cfa2;KEGG_RID:R03411;PROTEIN_CLASS:2.1.1.79;SUPPORT_LEVEL:Experimental;REFERENCES:Basconcillo et al 2009a

207. Sulfoquinovosyldiacylglycerol  biosynthesis (34:1)
   UDP-6-sulfoquinovose + 1-cis-vaccenoyl-2-palmitic ⇌ UDP + H+ + Sulfoquinovosyl-1-cis-vaccenoyl-2-palmitic  (cytosol)
   Genes: smc04081 and smc03963
   Note: PROTEIN_ASSOCIATION:(SqdD and SqdC);KEGG_RID:R06867;PROTEIN_CLASS:2.4.1.-;SUPPORT_LEVEL:Predicted;REFERENCES:;Prediction is based on sequence similarity and proximity to the SqdB gene known to be involved in sulfolipid biosynthesis (Weissenmayer et al 2000)

208. SL(C35:1) cyclopropanation
   S-Adenosyl-L-methionine + Sulfoquinovosyl-1-cis-vaccenoyl-2-palmitic → S-Adenosyl-homocysteine + H+ + Sulfoquinovosyl-1-cis-vaccenoyl(cyclopropanated)-2-palmitic  (cytosol)
   Genes: smc02654
   Note: PROTEIN_ASSOCIATION:Cfa2;KEGG_RID:R03411;PROTEIN_CLASS:2.1.1.79;SUPPORT_LEVEL:Experimental;REFERENCES:Basconcillo et al 2009a

209. Sulfoquinovosyldiacylglycerol  biosynthesis (34:1 2)
   UDP-6-sulfoquinovose + 1-palmitic-2-cis-vaccenoyl ⇌ UDP + H+ + Sulfoquinovosyl-1-palmitic-2-cis-vaccenoyl  (cytosol)
   Genes: smc04081 and smc03963
   Note: PROTEIN_ASSOCIATION:(SqdD and SqdC);KEGG_RID:R06867;PROTEIN_CLASS:2.4.1.-;SUPPORT_LEVEL:Predicted;REFERENCES:;Prediction is based on sequence similarity and proximity to the SqdB gene known to be involved in sulfolipid biosynthesis (Weissenmayer et al 2000)

210. SL(C37:2) cyclopropanation
   S-Adenosyl-L-methionine + Sulfoquinovosyl-1-palmitic-2-cis-vaccenoyl → S-Adenosyl-homocysteine + H+ + Sulfoquinovosyl-1-cis-vaccenoyl(cyclopropanated)-2-cis-vaccenoyl(cyclopropanated)-sn-glycerol  (cytosol)
   Genes: smc02654
   Note: PROTEIN_ASSOCIATION:Cfa2;KEGG_RID:R03411;PROTEIN_CLASS:2.1.1.79;SUPPORT_LEVEL:Experimental;REFERENCES:Basconcillo et al 2009a

211. Sulfoquinovosyldiacylglycerol  biosynthesis (35:2)
   UDP-6-sulfoquinovose + 1-palmitic-2-cis-vaccenoyl-sn-glycerol ⇌ UDP + H+ + Sulfoquinovosyl-1-palmitic-2-cis-vaccenoyl-sn-glycerol  (cytosol)
   Genes: smc04081 and smc03963
   Note: PROTEIN_ASSOCIATION:(SqdD and SqdC);KEGG_RID:R06867;PROTEIN_CLASS:2.4.1.-;SUPPORT_LEVEL:Predicted;REFERENCES:;Prediction is based on sequence similarity and proximity to the SqdB gene known to be involved in sulfolipid biosynthesis (Weissenmayer et al 2000)

212. SL(C35:1 2) cyclopropanation
   S-Adenosyl-L-methionine + Sulfoquinovosyl-1-palmitic-2-cis-vaccenoyl-sn-glycerol → S-Adenosyl-homocysteine + H+ + Sulfoquinovosyl-1-palmitic-2-cis-vaccenoyl(cyclopropanated)-sn-glycerol  (cytosol)
   Genes: smc02654
   Note: PROTEIN_ASSOCIATION:Cfa2;KEGG_RID:R03411;PROTEIN_CLASS:2.1.1.79;SUPPORT_LEVEL:Experimental;REFERENCES:Basconcillo et al 2009a

213. Sulfoquinovosyldiacylglycerol  biosynthesis (36:2)
   UDP-6-sulfoquinovose + 1-cis-vaccenoyl-2-cis-vaccenoyl-sn-glycerol ⇌ UDP + H+ + Sulfoquinovosyl-1-cis-vaccenoyl-2-cis-vaccenoyl-sn-glycerol  (cytosol)
   Genes: smc04081 and smc03963
   Note: PROTEIN_ASSOCIATION:(SqdD and SqdC);KEGG_RID:R06867;PROTEIN_CLASS:2.4.1.-;SUPPORT_LEVEL:Predicted;REFERENCES:;Prediction is based on sequence similarity and proximity to the SqdB gene known to be involved in sulfolipid biosynthesis (Weissenmayer et al 2000)

214. SL(C36:2) cyclopropanation
   S-Adenosyl-L-methionine + Sulfoquinovosyl-1-cis-vaccenoyl-2-cis-vaccenoyl-sn-glycerol → S-Adenosyl-homocysteine + H+ + Sulfoquinovosyl-1-cis-vaccenoyl(cyclopropanated)-2-cis-vaccenoyl-sn-glycerol  (cytosol)
   Genes: smc02654
   Note: PROTEIN_ASSOCIATION:Cfa2;KEGG_RID:R03411;PROTEIN_CLASS:2.1.1.79;SUPPORT_LEVEL:Experimental;REFERENCES:Basconcillo et al 2009a

215. Sulfoquinovosyldiacylglycerol  biosynthesis (36:1)
   UDP-6-sulfoquinovose + 1-cis-vaccenoyl-2-steric-sn-glycerol ⇌ UDP + H+ + Sulfoquinovosyl-1-cis-vaccenoyl-steric-sn-glycerol  (cytosol)
   Genes: smc04081 and smc03963
   Note: PROTEIN_ASSOCIATION:(SqdD and SqdC);KEGG_RID:R06867;PROTEIN_CLASS:2.4.1.-;SUPPORT_LEVEL:Predicted;REFERENCES:;Prediction is based on sequence similarity and proximity to the SqdB gene known to be involved in sulfolipid biosynthesis (Weissenmayer et al 2000)

216. VLFCA transferase
   kdo2-lipid iva + 3 Hydroxy C28 ACPXL → ACP + VLCFA KDO2 lipid A  (cytosol)
   Genes: smc04268
   Note: PROTEIN_ASSOCIATION:LpxXL;KEGG_RID:;PROTEIN_CLASS:2.3.1.-;SUPPORT_LEVEL:Experimental;REFERENCES:Ferguson et al 2005; This study

217. Glucose transferase to KDO2-lipid A
   UDP-glucose + VLCFA KDO2 lipid A → UDP + Glucose VLCFA KDO2 lipid A  (cytosol)
   Genes: smc01219
   Note: PROTEIN_ASSOCIATION:LpsB;KEGG_RID:;PROTEIN_CLASS:;SUPPORT_LEVEL:Experimental but incomplete;REFERENCES:Clover et al 1989; Lagares et al 1992; Niehaus et al 1998; Lagares et al 2001; Campbell et al 2002; Campbell et al 2003; Kanipes et al 2003; This study;The structure of the core oligosaccharide of S. meliloti does not appear to have been characterized, but its composition has been (Campbell et al 2002).  However, there is evidence that the first sugar added is a glucose (Kanipes et al 2003) and that this is mediated by LpsB.  Therefore, there is one reaction adding glucose, and then another r

218. Addition of the rest of the core oligosaccharide to lipid A
   2.35 UDP-glucose + 0.38 UDP-galactose + 0.53 GDP-mannose + 1.08 UDPglucuronate + 0.05 UDP-xylose + 2.12 UDPgalacturonate + 0.12 CMP-KDO + Glucose VLCFA KDO2 lipid A + 0.36 deoxyheptulosaric acid → 5.98 UDP + 0.53 GDP + 0.12 CMP + Lipid A + core oligosaccharide  (cytosol)
   Genes: smc01222 and smc01221 and smc01220 and smc01219
   Note: PROTEIN_ASSOCIATION:(LpsC and LpsD and LpsE and LpsB);KEGG_RID:;PROTEIN_CLASS:;SUPPORT_LEVEL:Experimental but incomplete;REFERENCES:Clover et al 1989; Lagares et al 1992; Niehaus et al 1998; Lagares et al 2001; Campbell et al 2002; Campbell et al 2003; Kanipes et al 2003; This study;The structure of the core oligosaccharide of S. meliloti does not appear to have been characterized, but its composition has been (Campbell et al 2002).  However, there is evidence that the first sugar added is a glucose (Kanipes et al 2003) and that this is mediated by LpsB.  Therefore, there is one reaction addin

219. Addition of the O-antigen to LPS
   3 UDP-xylose + 3 UDPgalacturonate + 3 dTDP-rhamnose + Lipid A + core oligosaccharide → 6 UDP + 3 dTDP + Complete LPS  (cytosol)
   Genes: UnknownC
   Note: PROTEIN_ASSOCIATION:UnknownC;KEGG_RID:;PROTEIN_CLASS:;SUPPORT_LEVEL:;REFERENCES:;To the best of our knowledge, the genetics of O-antigen bisynthesis in S. meliloti has not been studied.  Indeed, Sharypova et al (2003) stated "Consequently, not a single gene was assigned to a function in O antigen biosynthesis."  Therefore, an unknown has been added for this reaction.

220. EPSI Glucosyltransferase 1
   UDP-glucose + alpha-D-Galactosyl-diphosphoundecaprenol ⇌ UDP + EPSI intermediate - 1 galactose 1 glucose  (cytosol)
   Genes: smb20957
   Note: PROTEIN_ASSOCIATION:ExoA;KEGG_RID:;PROTEIN_CLASS:;SUPPORT_LEVEL:Experimental;REFERENCES:Reuber and Walker 1993; Long et al 1988; Becker et al 1993b; Finan et al 1985; Leigh et al 1985

221. EPSI Glucosyltransferase 2
   UDP-glucose + EPSI intermediate - 1 galactose 1 glucose ⇌ UDP + EPSI intermediate - 1 galactose 2 glucose  (cytosol)
   Genes: smb20956
   Note: PROTEIN_ASSOCIATION:ExoL;KEGG_RID:;PROTEIN_CLASS:;SUPPORT_LEVEL:Experimental;REFERENCES:Reuber and Walker 1993; Becker et al 1993a; Long et al 1988

222. EPS1 Acetyltransferase
   Acetyl-CoA + EPSI intermediate - 1 galactose 2 glucose ⇌ CoA + EPSI intermediate - 1 galactose 2 glucose 1 acetyl  (cytosol)
   Genes: smb20943
   Note: PROTEIN_ASSOCIATION:ExoZ;KEGG_RID:;PROTEIN_CLASS:;SUPPORT_LEVEL:Experimental;REFERENCES:Buendia et al 1991; Reuber and Walker 1993

223. EPSI Glucosyltransferase 3
   UDP-glucose + EPSI intermediate - 1 galactose 2 glucose 1 acetyl ⇌ UDP + EPSI intermediate - 1 galactose 3 glucose 1 acetyl  (cytosol)
   Genes: smb20958
   Note: PROTEIN_ASSOCIATION:ExoM;KEGG_RID:;PROTEIN_CLASS:;SUPPORT_LEVEL:Experimental;REFERENCES:Reuber and Walker 1993; Long et al 1988; Becker et al 1993b

224. EPSI Glucosyltransferase 4
   UDP-glucose + EPSI intermediate - 1 galactose 3 glucose 1 acetyl ⇌ UDP + EPSI intermediate - 1 galactose 4 glucose 1 acetyl  (cytosol)
   Genes: smb20959
   Note: PROTEIN_ASSOCIATION:ExoO;KEGG_RID:;PROTEIN_CLASS:;SUPPORT_LEVEL:Experimental;REFERENCES:Reuber and Walker 1993; Becker et al 1993b

225. EPSI Glucosyltransferase 5
   UDP-glucose + EPSI intermediate - 1 galactose 4 glucose 1 acetyl ⇌ UDP + EPSI intermediate - 1 galactose 5 glucose 1 acetyl  (cytosol)
   Genes: smb20948
   Note: PROTEIN_ASSOCIATION:ExoU;KEGG_RID:;PROTEIN_CLASS:;SUPPORT_LEVEL:Experimental;REFERENCES:Reuber and Walker 1993; Becker et al 1993c

226. EPSI Glucosyltransferase 6
   UDP-glucose + EPSI intermediate - 1 galactose 5 glucose 1 acetyl ⇌ UDP + EPSI intermediate - 1 galactose 6 glucose 1 acetyl  (cytosol)
   Genes: smb21690
   Note: PROTEIN_ASSOCIATION:ExoW;KEGG_RID:;PROTEIN_CLASS:;SUPPORT_LEVEL:Experimental;REFERENCES:Reuber and Walker 1993; Becker et al 1993c

227. EPS1 Succinyltransferase 1
   Succinyl-CoA + EPSI intermediate - 1 galactose 6 glucose 1 acetyl ⇌ CoA + EPSI intermediate - 1 galactose 6 glucose 1 acetyl 1 succinyl  (cytosol)
   Genes: smb20954
   Note: PROTEIN_ASSOCIATION:ExoH;KEGG_RID:;PROTEIN_CLASS:;SUPPORT_LEVEL:Experimental;REFERENCES:Long et al 1988; Becker et al 1993a; Leigh et al 1985

228. EPSI Glucosyltransferase 7
   UDP-glucose + EPSI intermediate - 1 galactose 6 glucose 1 acetyl 1 succinyl ⇌ UDP + EPSI intermediate - 1 galactose 7 glucose 1 acetyl 1 succinyl  (cytosol)
   Genes: unknown gene
   Note: PROTEIN_ASSOCIATION:Unknown;KEGG_RID:;PROTEIN_CLASS:;SUPPORT_LEVEL:;REFERENCES:;To the best of our knowledge, the protein catalyzing this step remains unknown.

229. EPS1 Pyruvyltransferase
   H2O + Phosphoenolpyruvate + EPSI intermediate - 1 galactose 7 glucose 1 acetyl 1 succinyl ⇌ Phosphate + H+ + EPSI intermediate - 1 galactose 7 glucose 1 acetyl 1 succinyl 1 pyruvate  (cytosol)
   Genes: smb20949
   Note: PROTEIN_ASSOCIATION:ExoV;KEGG_RID:;PROTEIN_CLASS:;SUPPORT_LEVEL:Experimental;REFERENCES:Reuber and Walker 1993; Becker et al 1993c

230. Mannose-6-phosphate isomerase, EC 5.3.1.8
   D-mannose-6-phosphate ⇌ D-fructose-6-phosphate  (cytosol)
   Genes: smc03111
   Note: PROTEIN_ASSOCIATION:Pmi;KEGG_RID:R01819;PROTEIN_CLASS:5.3.1.8;SUPPORT_LEVEL:Experimental;REFERENCES:Schmidt et al 1992

231. D-fructose 6-phosphotransferase, EC 2.7.1.1, 2.7.1.4
   ATP + D-Fructose ⇌ ADP + D-fructose-6-phosphate  (cytosol)
   Genes: smc02164
   Note: PROTEIN_ASSOCIATION:Frk;KEGG_RID:R00760;PROTEIN_CLASS:2.7.1.1;SUPPORT_LEVEL:Experimental;REFERENCES:This study

232. Glycolate oxidase
   NAD + Glycolate ⇌ NADH + Glyoxalate + H+  (cytosol)
   Genes: smc00832 and smc00833 and smc00926
   Note: PROTEIN_ASSOCIATION:(GlcD and GlcE and GlcF);KEGG_RID:R00717;PROTEIN_CLASS:1.1.1.29;SUPPORT_LEVEL:Predicted;REFERENCES:;This reaction was added to remove the glycolaldehyde product of the rxn02504 reaction.  None of these genes appeared essential in this TnSeq data, likely due to other fates of the glycolate/glycolaldehyde, such as excretion.

233. Phosphomethylpyrimidine synthase
   H2O + AIR ⇌ 0.5 O2 + Phosphate + 2 H+ + Glycolaldehyde + Toxopyrimidine  (cytosol)
   Genes: smb20615
   Note: PROTEIN_ASSOCIATION:ThiC;KEGG_RID:R03472;PROTEIN_CLASS:4.1.99.17;SUPPORT_LEVEL:Experimental;REFERENCES:Finan et al 1986; Pobigaylo et al 2008;The inclusion of thiamine in the medium during this TnSeq study meant that this reaction was non-essential.

234. Thiazole synthase
   ATP + L-Cysteine + 1-deoxy-D-xylulose5-phosphate + Iminoglycine → H2O + PPi + AMP + L-Alanine + 4-Methyl-5--2-phosphoethyl-thiazole  (cytosol)
   Genes: smc00529 and UnknownC and smb23463 and smb20617
   Note: PROTEIN_ASSOCIATION:(NifS and Unknown and ThiS and ThiG);KEGG_RID:;PROTEIN_CLASS:;SUPPORT_LEVEL:Predicted;REFERENCES:;The ThiG protein forms the product of this reaction by combining the products of the ThiO and Dxs reactions above with a sulfur atom from cysteine which is transferred through a system possibly involving NifS, a protein not yet identified in S. meliloti (ThiI in E. coli) and ThiS.  The inclusion of thiamine in the medium during this TnSeq study meant that this reaction was non-essential.

235. Heme A synthase
   H2O + hemeO → 4 H+ + hemeA  (cytosol)
   Genes: smc01800
   Note: PROTEIN_ASSOCIATION:CtaA;KEGG_RID:R07412;PROTEIN_CLASS:1.3.-.-;SUPPORT_LEVEL:Experimental;REFERENCES:This study;In this TnSeq data, mutation of ctaA appeared to result in slow growth but appeared non essential, possibly suggesting Heme A is not absolutely essential for growth.

236. Threonine phosphate synthase
   ATP + L-Threonine ⇌ ADP + L-Threonine phosphate  (cytosol)
   Genes: UnknownC
   Note: PROTEIN_ASSOCIATION:UnknownC;KEGG_RID:R06531;PROTEIN_CLASS:2.7.1.177;SUPPORT_LEVEL:;REFERENCES:;The enzyme performing this reaction in S. meliloti has not been identified to the best of our knowledge

237. 5,6-dimethylbenzimidazole synthase
   O2 + FMNH2 → H2O + D-Erythrose4-phosphate + Dimethylbenzimidazole  (cytosol)
   Genes: smc00166
   Note: PROTEIN_ASSOCIATION:BluB;KEGG_RID:R09083;PROTEIN_CLASS:1.13.11.79;SUPPORT_LEVEL:Experimental;REFERENCES:Campbell et al 2006; Taga et al 2007;While bluB has previously been shown to be essential for this reaction, we note that bluB did not appear to be essential in this TnSeq data in either strain - perhaps the product of the reaction is excreted by the bluB+ cells of the population, thereby complementing the bluB- phenotype of the small percentage of the population that would have been bluB mutants.

238. Precorrin-3B synthase
   0.5 O2 + Precorrin 3A ⇌ Precorrin 3B  (cytosol)
   Genes: smc03193
   Note: PROTEIN_ASSOCIATION:CobG;KEGG_RID:R05217;PROTEIN_CLASS:1.14.13.83;SUPPORT_LEVEL:Experimental;REFERENCES:This study

239. MECDPDH
   NADH + H+ + 2-C-methyl-D-erythritol2-4-cyclodiphosphate → H2O + NAD + 1-Hydroxy-2-methyl-2-butenyl 4-diphosphate  (cytosol)
   Genes: smc03888
   Note: PROTEIN_ASSOCIATION:IspG;KEGG_RID:;PROTEIN_CLASS:1.17.7.3;SUPPORT_LEVEL:Experimental;REFERENCES:This study

240. Octaprenyl-diphosphate synthase
   5 Isopentenyldiphosphate + Farnesyldiphosphate ⇌ 5 PPi + Farnesylfarnesylgeraniol  (cytosol)
   Genes: smc00860
   Note: PROTEIN_ASSOCIATION:IspB;KEGG_RID:R09248;PROTEIN_CLASS:2.5.1.90;SUPPORT_LEVEL:Experimental;REFERENCES:Seo et al 2010; This study

241. 2-octaprenyl-6-methoxyphenol hydroxylase
   O2 + 2-Octaprenyl-6-methoxyphenol → H2O + 2-Octaprenyl-6-methoxy-1,4-benzoquinone  (cytosol)
   Genes: smc03804
   Note: PROTEIN_ASSOCIATION:UbiH;KEGG_RID:R04989;PROTEIN_CLASS:1.14.13.-;SUPPORT_LEVEL:Experimental but incomplete;REFERENCES:This study;S. meliloti encodes two proteins that show homology to UbiH proteins, which are encoded by smc03804 and smc00316, but no apparent UbiF ortholog.  UbiH and UbiF proteins are similar to each other.  We therefore suggest that one of the UbiH orthologs in S. meliloti functions as UbiH and the other as UbiF.  We have annotated the protein encoded by smc03804 as UbiH as it shows more similarity to this protein class, and the protein encoded by smc00316 as UbiF.  Also, muta

242. FADH2 dependent ubiquinone reduction
   FADH2 + Ubiquinone-8 → FAD + Ubiquinol-8  (cytosol)
   Note: PROTEIN_ASSOCIATION:;KEGG_RID:;PROTEIN_CLASS:;SUPPORT_LEVEL:;REFERENCES:;This reaction has been added without any GPRs for the transfer of electrons from FADH2, produced by succinate dehydrogenase or glycerol-3-phosphate dehydrogenase, to ubiquinone, which is normally done by the corresponding enzyme that reduces the FADH2.

243. adenylate kinase (Inorganic triphosphate)
   AMP + H+ + Triphosphate ⇌ ADP + PPi  (cytosol)
   Genes: smc01288
   Note: PROTEIN_ASSOCIATION:Adk;KEGG_RID:;PROTEIN_CLASS:2.7.4.3;SUPPORT_LEVEL:Experimental;REFERENCES:This study

244. acetyl-CoA carboxylase / biotin carboxylase reaction 1, EC 6.3.4.14
   ATP + H2CO3 + Holo-[carboxylase] ⇌ ADP + Phosphate + H+ + Carboxybiotin-carboxyl-carrier protein  (cytosol)
   Genes: smc01345 and smc01344
   Note: PROTEIN_ASSOCIATION:(AccC and AccB);KEGG_RID:R04385;PROTEIN_CLASS:6.3.4.14;SUPPORT_LEVEL:Experimental;REFERENCES:Nogales et al 2010; Cowie et al 2006; This study

245. acetyl-CoA carboxylase / biotin carboxylase reaction 2, EC 6.4.1.2
   Acetyl-CoA + Carboxybiotin-carboxyl-carrier protein → Malonyl-CoA + Holo-[carboxylase]  (cytosol)
   Genes: smc02764 and smc00690
   Note: PROTEIN_ASSOCIATION:(AccD and AccA);KEGG_RID:R04386;PROTEIN_CLASS:6.4.1.2;SUPPORT_LEVEL:Experimental;REFERENCES:Nogales et al 2010; This study